Transport, extracellular in Clostridium glycolicum ATCC 14880 = DSM 1288 (part 1 of 2)
Subsystem of AGORA 1.03 Clostridium glycolicum ATCC 14880 = DSM 1288, a genome-scale metabolic model of Clostridium glycolicum ATCC 14880 = DSM 1288. It holds 169 reactions and 181 genes.

1. 1,2 diacylglycerol transport (extracellular to cytoplasm, n-C18:0)
   1,2-Diacyl-sn-glycerol (dioctadecanoyl, n-C18:0) [extracellular space] → 1,2-Diacyl-sn-glycerol (dioctadecanoyl, n-C18:0) [cytosol]

2. 4-Hydroxybenzoate transport via proton symport
   4-hydroxybenzoate [extracellular space] + proton [extracellular space] ⇌ 4-hydroxybenzoate [cytosol] + proton [cytosol]
   Genes: unknown gene

3. Acetaldehyde Reversible Transport
   acetaldehyde [extracellular space] ⇌ acetaldehyde [cytosol]

4. N-Acetyl-D-glucosamine transport via PEP:Pyr PTS
   N-acetyl-D-glucosamine [extracellular space] + Phosphoenolpyruvate [cytosol] → N-acetyl-D-glucosamine 6-phosphate(2-) [cytosol] + pyruvate [cytosol]
   Genes: g.207085.CDS.1963 and g.207085.CDS.1963 and g.207085.CDS.2256 and unknown gene

5. Acetate Reversible Transport via Proton Symport
   acetate [extracellular space] + proton [extracellular space] ⇌ acetate [cytosol] + proton [cytosol]

6. Adenosine Transport Cnt3
   Adenosine [extracellular space] + proton [extracellular space] ⇌ Adenosine [cytosol] + proton [cytosol]
   Genes: g.207085.CDS.432 or g.207085.CDS.257

7. Adenosylcobalamin transport via ABC system
   Adenosylcobalamin [extracellular space] + ATP [cytosol] + Water [cytosol] → Adenosylcobalamin [cytosol] + ADP [cytosol] + proton [cytosol] + hydrogenphosphate [cytosol]
   Genes: (g.207085.CDS.3452 or g.207085.CDS.2852 or g.207085.CDS.2753) and (g.207085.CDS.2752 or g.207085.CDS.2273) and (g.207085.CDS.3856 or g.207085.CDS.2820 or g.207085.CDS.1643 or g.207085.CDS.2441)

8. L-alanyl-L-aspartate transport via ABC system
   L-alanyl-L-aspartate [extracellular space] + ATP [cytosol] + Water [cytosol] → ADP [cytosol] + L-alanyl-L-aspartate [cytosol] + proton [cytosol] + hydrogenphosphate [cytosol]
   Genes: (g.207085.CDS.2276 or g.207085.CDS.1407 or g.207085.CDS.3869 or g.207085.CDS.604 or g.207085.CDS.3804 or g.207085.CDS.2128) or (g.207085.CDS.360 or g.207085.CDS.456 or g.207085.CDS.3062 or g.207085.CDS.3030) or (g.207085.CDS.3321 or g.207085.CDS.43 or g.207085.CDS.571 or g.207085.CDS.2424 or g.207085.CDS.2761 or g.207085.CDS.1917 or g.207085.CDS.3335) or g.207085.CDS.349 or (g.207085.CDS.2161 or g.207085.CDS.3790 or g.207085.CDS.678 or g.207085.CDS.3312 or g.207085.CDS.1855)

9. L-alanyl-L-glutamine transport via ABC system
   L-alanyl-L-glutamine [extracellular space] + ATP [cytosol] + Water [cytosol] → ADP [cytosol] + L-alanyl-L-glutamine [cytosol] + proton [cytosol] + hydrogenphosphate [cytosol]
   Genes: (g.207085.CDS.3804 or g.207085.CDS.2276 or g.207085.CDS.1407 or g.207085.CDS.604 or g.207085.CDS.3869 or g.207085.CDS.2128) or (g.207085.CDS.3030 or g.207085.CDS.456 or g.207085.CDS.3062 or g.207085.CDS.360) or (g.207085.CDS.3321 or g.207085.CDS.43 or g.207085.CDS.571 or g.207085.CDS.2424 or g.207085.CDS.2761 or g.207085.CDS.3335 or g.207085.CDS.1917) or g.207085.CDS.349 or (g.207085.CDS.678 or g.207085.CDS.1855 or g.207085.CDS.3312 or g.207085.CDS.2161 or g.207085.CDS.3790)

10. L-alanyl-L-glutamate transport via ABC system
   L-alanyl-L-glutamate [extracellular space] + ATP [cytosol] + Water [cytosol] → ADP [cytosol] + L-alanyl-L-glutamate [cytosol] + proton [cytosol] + hydrogenphosphate [cytosol]
   Genes: (g.207085.CDS.2128 or g.207085.CDS.2276 or g.207085.CDS.3869 or g.207085.CDS.1407 or g.207085.CDS.604 or g.207085.CDS.3804) or (g.207085.CDS.3030 or g.207085.CDS.3062 or g.207085.CDS.456 or g.207085.CDS.360) or (g.207085.CDS.2761 or g.207085.CDS.571 or g.207085.CDS.2424 or g.207085.CDS.1917 or g.207085.CDS.3335 or g.207085.CDS.43 or g.207085.CDS.3321) or g.207085.CDS.349 or (g.207085.CDS.1855 or g.207085.CDS.3312 or g.207085.CDS.678 or g.207085.CDS.3790 or g.207085.CDS.2161)

11. L-alanylglycine transport via ABC system
   L-alanylglycine [extracellular space] + ATP [cytosol] + Water [cytosol] → ADP [cytosol] + L-alanylglycine [cytosol] + proton [cytosol] + hydrogenphosphate [cytosol]
   Genes: (g.207085.CDS.2128 or g.207085.CDS.3804 or g.207085.CDS.604 or g.207085.CDS.1407 or g.207085.CDS.3869 or g.207085.CDS.2276) or (g.207085.CDS.360 or g.207085.CDS.3030 or g.207085.CDS.3062 or g.207085.CDS.456) or (g.207085.CDS.43 or g.207085.CDS.3321 or g.207085.CDS.1917 or g.207085.CDS.3335 or g.207085.CDS.2761 or g.207085.CDS.2424 or g.207085.CDS.571) or g.207085.CDS.349 or (g.207085.CDS.2161 or g.207085.CDS.3790 or g.207085.CDS.678 or g.207085.CDS.1855 or g.207085.CDS.3312)

12. L-alanyl-L-histidine transport via ABC system
   L-alanyl-L-histidine [extracellular space] + ATP [cytosol] + Water [cytosol] → ADP [cytosol] + L-alanyl-L-histidine [cytosol] + proton [cytosol] + hydrogenphosphate [cytosol]
   Genes: (g.207085.CDS.2128 or g.207085.CDS.3804 or g.207085.CDS.2276 or g.207085.CDS.1407 or g.207085.CDS.604 or g.207085.CDS.3869) or (g.207085.CDS.360 or g.207085.CDS.3030 or g.207085.CDS.3062 or g.207085.CDS.456) or (g.207085.CDS.43 or g.207085.CDS.3321 or g.207085.CDS.2761 or g.207085.CDS.2424 or g.207085.CDS.571 or g.207085.CDS.3335 or g.207085.CDS.1917) or g.207085.CDS.349 or (g.207085.CDS.3312 or g.207085.CDS.1855 or g.207085.CDS.678 or g.207085.CDS.3790 or g.207085.CDS.2161)

13. L-alanyl-L-leucine transport via ABC system
   L-alanyl-L-leucine [extracellular space] + ATP [cytosol] + Water [cytosol] → ADP [cytosol] + L-alanyl-L-leucine [cytosol] + proton [cytosol] + hydrogenphosphate [cytosol]
   Genes: (g.207085.CDS.1407 or g.207085.CDS.604 or g.207085.CDS.3869 or g.207085.CDS.2276 or g.207085.CDS.3804 or g.207085.CDS.2128) or (g.207085.CDS.456 or g.207085.CDS.3062 or g.207085.CDS.3030 or g.207085.CDS.360) or (g.207085.CDS.43 or g.207085.CDS.3321 or g.207085.CDS.1917 or g.207085.CDS.3335 or g.207085.CDS.2761 or g.207085.CDS.571 or g.207085.CDS.2424) or g.207085.CDS.349 or (g.207085.CDS.3790 or g.207085.CDS.2161 or g.207085.CDS.3312 or g.207085.CDS.1855 or g.207085.CDS.678)

14. L-alanyl-L-threonine transport via ABC system
   L-alanyl-L-threonine [extracellular space] + ATP [cytosol] + Water [cytosol] → ADP [cytosol] + L-alanyl-L-threonine [cytosol] + proton [cytosol] + hydrogenphosphate [cytosol]
   Genes: (g.207085.CDS.3804 or g.207085.CDS.1407 or g.207085.CDS.3869 or g.207085.CDS.604 or g.207085.CDS.2276 or g.207085.CDS.2128) or (g.207085.CDS.3030 or g.207085.CDS.3062 or g.207085.CDS.456 or g.207085.CDS.360) or (g.207085.CDS.43 or g.207085.CDS.3321 or g.207085.CDS.2761 or g.207085.CDS.571 or g.207085.CDS.2424 or g.207085.CDS.3335 or g.207085.CDS.1917) or g.207085.CDS.349 or (g.207085.CDS.3312 or g.207085.CDS.1855 or g.207085.CDS.678 or g.207085.CDS.3790 or g.207085.CDS.2161)

15. L-Alanine Reversible Transport via Proton Symport
   L-alanine [extracellular space] + proton [extracellular space] ⇌ L-alanine [cytosol] + proton [cytosol]
   Genes: g.207085.CDS.1355

16. Alanine-Sodium symporter
   L-alanine [extracellular space] + Sodium [extracellular space] ⇌ L-alanine [cytosol] + Sodium [cytosol]
   Genes: g.207085.CDS.3521 or g.207085.CDS.2077

17. AMP transport in via proton symport, irreversible
   AMP [extracellular space] + proton [extracellular space] → AMP [cytosol] + proton [cytosol]

18. arbutin transport via PEP:Pyr PTS
   Arbutin [extracellular space] + Phosphoenolpyruvate [cytosol] → Arbutin 6-phosphate [cytosol] + pyruvate [cytosol]
   Genes: g.207085.CDS.2256 and g.207085.CDS.2316 and unknown gene and g.207085.CDS.2316 and g.207085.CDS.2316

19. L-arabinose transport via ABC system, EC 3.6.3.17
   L-arabinose [extracellular space] + ATP [cytosol] + Water [cytosol] → ADP [cytosol] + L-arabinose [cytosol] + proton [cytosol] + hydrogenphosphate [cytosol]
   Genes: ((g.207085.CDS.1976 or g.207085.CDS.735) and unknown gene and g.207085.CDS.315) or (g.207085.CDS.454 or g.207085.CDS.2234) or g.207085.CDS.2785 or g.207085.CDS.2291 or g.207085.CDS.2497

20. L arginine transport in via proton symport
   L-argininium(1+) [extracellular space] + proton [extracellular space] → L-argininium(1+) [cytosol] + proton [cytosol]

21. Y+Lat2 Utilized Transport
   L-argininium(1+) [extracellular space] + Ornithine [cytosol] ⇌ L-argininium(1+) [cytosol] + Ornithine [extracellular space]
   Genes: g.207085.CDS.278 or g.207085.CDS.740

22. arsenobetaine transport in via proton symport
   Arsenobetaine [extracellular space] + proton [extracellular space] ⇌ Arsenobetaine [cytosol] + proton [cytosol]
   Genes: g.207085.CDS.113 or g.207085.CDS.2515 or g.207085.CDS.405 or g.207085.CDS.711

23. L-asparagine reversible transport via proton symport
   L-asparagine [extracellular space] + proton [extracellular space] ⇌ L-asparagine [cytosol] + proton [cytosol]

24. arsenite transport via diffusion
   arsenite [extracellular space] ⇌ arsenite [cytosol]
   Genes: g.207085.CDS.1598

25. Arsenate transport via permease
   arsenate [extracellular space] ⇌ arsenate [cytosol]
   Genes: g.207085.CDS.1598

26. L-aspartate reversible transport via proton symport
   L-aspartate(1-) [extracellular space] + proton [extracellular space] ⇌ L-aspartate(1-) [cytosol] + proton [cytosol]

27. Biotin transport via ABC system
   ATP [cytosol] + Biotin [extracellular space] + Water [cytosol] → ADP [cytosol] + Biotin [cytosol] + proton [cytosol] + hydrogenphosphate [cytosol]
   Genes: g.207085.CDS.2891 or g.207085.CDS.1728

28. butanesulfonate transport via ABC system
   ATP [cytosol] + butanesulfonate [extracellular space] + Water [cytosol] → ADP [cytosol] + butanesulfonate [cytosol] + proton [cytosol] + hydrogenphosphate [cytosol]
   Genes: unknown gene and g.207085.CDS.3326 and unknown gene

29. Calcium transport via proton antiport, irreversible
   calcium(2+) [extracellular space] + proton [cytosol] → calcium(2+) [cytosol] + proton [extracellular space]
   Genes: unknown gene

30. Cob(1)alamin transport via ABC system, EC 3.6.3.33
   ATP [cytosol] + Cob(I)alamin [extracellular space] + Water [cytosol] → ADP [cytosol] + Cob(I)alamin [cytosol] + proton [cytosol] + hydrogenphosphate [cytosol]
   Genes: (g.207085.CDS.2752 or g.207085.CDS.2273) and (g.207085.CDS.2852 or g.207085.CDS.2753 or g.207085.CDS.3452) and unknown gene and (g.207085.CDS.2441 or g.207085.CDS.1643 or g.207085.CDS.2820 or g.207085.CDS.3856)

31. Cob(II)alamin transport via ABC system
   ATP [cytosol] + Cob(II)alamin [extracellular space] + Water [cytosol] → ADP [cytosol] + Cob(II)alamin [cytosol] + proton [cytosol] + hydrogenphosphate [cytosol]
   Genes: (g.207085.CDS.2752 or g.207085.CDS.2273) and (g.207085.CDS.2852 or g.207085.CDS.2753 or g.207085.CDS.3452) and (g.207085.CDS.3856 or g.207085.CDS.2820 or g.207085.CDS.2441 or g.207085.CDS.1643)

32. cadmium transport out via ABC system, EC 3.6.3.3, 3.6.3.46
   ATP [cytosol] + Cadmium [cytosol] + Water [cytosol] → ADP [cytosol] + Cadmium [extracellular space] + proton [cytosol] + hydrogenphosphate [cytosol]
   Genes: g.207085.CDS.2699 or g.207085.CDS.103 or g.207085.CDS.1785 or g.207085.CDS.2999 or g.207085.CDS.3148 or g.207085.CDS.562

33. cadmium transport out via antiport, reversible
   Cadmium [cytosol] + proton [extracellular space] + potassium [extracellular space] ⇌ Cadmium [extracellular space] + proton [cytosol] + potassium [cytosol]
   Genes: g.207085.CDS.154

34. potassium transport via uniport reversible (facilitated diffusion)
   potassium [extracellular space] ⇌ potassium [cytosol]
   Genes: g.207085.CDS.3540

35. potassium proton antiporter irreversible
   proton [extracellular space] + potassium [cytosol] → proton [cytosol] + potassium [extracellular space]
   Genes: g.207085.CDS.3026 or g.207085.CDS.2962

36. H+/K+ Gastric/Non-Gastric P-ATPase And ABC ATPase, EC 3.6.3.10, 3.6.3.12
   ATP [cytosol] + Water [cytosol] + potassium [extracellular space] → ADP [cytosol] + proton [extracellular space] + potassium [cytosol] + hydrogenphosphate [cytosol]
   Genes: g.207085.CDS.2656 or g.207085.CDS.2253 or g.207085.CDS.2496

37. Zinc transport out via antiport
   proton [extracellular space] + potassium [extracellular space] + Zinc [cytosol] ⇌ proton [cytosol] + potassium [cytosol] + Zinc [extracellular space]
   Genes: g.207085.CDS.154

38. zinc transport via ABC system, EC 3.6.3.5
   ATP [cytosol] + Water [cytosol] + Zinc [extracellular space] → ADP [cytosol] + proton [cytosol] + hydrogenphosphate [cytosol] + Zinc [cytosol]
   Genes: g.207085.CDS.1807 and g.207085.CDS.1047 and g.207085.CDS.1897

39. L-cysteinylglycine transport via ABC system
   ATP [cytosol] + L-cysteinylglycine [extracellular space] + Water [cytosol] → ADP [cytosol] + L-cysteinylglycine [cytosol] + proton [cytosol] + hydrogenphosphate [cytosol]
   Genes: (g.207085.CDS.2128 or g.207085.CDS.2276 or g.207085.CDS.3869 or g.207085.CDS.1407 or g.207085.CDS.604 or g.207085.CDS.3804) or (g.207085.CDS.3062 or g.207085.CDS.456 or g.207085.CDS.3030 or g.207085.CDS.360) or (g.207085.CDS.43 or g.207085.CDS.3321 or g.207085.CDS.1917 or g.207085.CDS.3335 or g.207085.CDS.2761 or g.207085.CDS.2424 or g.207085.CDS.571) or g.207085.CDS.349 or (g.207085.CDS.2161 or g.207085.CDS.3790 or g.207085.CDS.678 or g.207085.CDS.1855 or g.207085.CDS.3312)

40. CO2 Transporter via Diffusion
   carbon dioxide [extracellular space] ⇌ carbon dioxide [cytosol]
   Genes: unknown gene

41. chromate transport out via proton antiport
   chromate [cytosol] + proton [extracellular space] ⇌ chromate [extracellular space] + proton [cytosol]
   Genes: g.207085.CDS.1084 or g.207085.CDS.3513 or g.207085.CDS.1621

42. cytosine transport inout via proton symporter
   cytosine [extracellular space] + proton [extracellular space] ⇌ cytosine [cytosol] + proton [cytosol]
   Genes: unknown gene and g.207085.CDS.2754

43. L-cysteine reversible transport via proton symport
   L-cysteine [extracellular space] + proton [extracellular space] ⇌ L-cysteine [cytosol] + proton [cytosol]

44. Cytidine Transport in via Proton Symport, Reversible
   Cytidine [extracellular space] + proton [extracellular space] ⇌ Cytidine [cytosol] + proton [cytosol]
   Genes: g.207085.CDS.432 or g.207085.CDS.257

45. deoxyadenosine transport in via proton symport reversible
   2-deoxyadenosine [extracellular space] + proton [extracellular space] ⇌ 2-deoxyadenosine [cytosol] + proton [cytosol]
   Genes: (g.207085.CDS.432 or g.207085.CDS.257) and unknown gene

46. D-Alanine Transport via Proton Symport
   D-alanine [extracellular space] + proton [extracellular space] ⇌ D-alanine [cytosol] + proton [cytosol]
   Genes: g.207085.CDS.1355

47. deoxycytidine transport in via proton symport reversible
   Deoxycytidine [extracellular space] + proton [extracellular space] ⇌ Deoxycytidine [cytosol] + proton [cytosol]
   Genes: g.207085.CDS.257 or g.207085.CDS.432

48. deoxyguanosine transport in via proton symport
   Deoxyguanosine [extracellular space] + proton [extracellular space] → Deoxyguanosine [cytosol] + proton [cytosol]
   Genes: g.207085.CDS.432 or g.207085.CDS.257

49. deoxyinosine transport in via proton symport
   Deoxyinosine [extracellular space] + proton [extracellular space] → Deoxyinosine [cytosol] + proton [cytosol]
   Genes: g.207085.CDS.432 or g.207085.CDS.257

50. Deoxyribose transport via ABC system
   ATP [cytosol] + 2-deoxy-D-ribose [extracellular space] + Water [cytosol] → ADP [cytosol] + 2-deoxy-D-ribose [cytosol] + proton [cytosol] + hydrogenphosphate [cytosol]
   Genes: (g.207085.CDS.2232 or g.207085.CDS.2290 or g.207085.CDS.2249) and (g.207085.CDS.1036 or g.207085.CDS.2391) and g.207085.CDS.2329 and g.207085.CDS.2537

51. deoxyuridine transport in via proton symport
   Deoxyuridine [extracellular space] + proton [extracellular space] → Deoxyuridine [cytosol] + proton [cytosol]
   Genes: g.207085.CDS.432 or g.207085.CDS.257

52. ethanesulfonate transport via ABC system
   ATP [cytosol] + ethanesulfonate [extracellular space] + Water [cytosol] → ADP [cytosol] + ethanesulfonate [cytosol] + proton [cytosol] + hydrogenphosphate [cytosol]
   Genes: g.207085.CDS.3326 and unknown genes

53. Ethanol Reversible Transport
   ethanol [extracellular space] ⇌ ethanol [cytosol]

54. iron (II) transport via ABC system
   ATP [cytosol] + Fe2+ [extracellular space] + Water [cytosol] → ADP [cytosol] + Fe2+ [cytosol] + proton [cytosol] + hydrogenphosphate [cytosol]
   Genes: g.207085.CDS.2992 or g.207085.CDS.339 or g.207085.CDS.521

55. iron (III) transport via ABC system, EC 3.6.3.30
   ATP [cytosol] + Fe3+ [extracellular space] + Water [cytosol] → ADP [cytosol] + Fe3+ [cytosol] + proton [cytosol] + hydrogenphosphate [cytosol]
   Genes: unknown gene

56. iron (III) dicitrate transport via ABC system
   ATP [cytosol] + 2 Citrate [extracellular space] + Fe3+ [extracellular space] + Water [cytosol] → ADP [cytosol] + 2 Citrate [cytosol] + Fe3+ [cytosol] + proton [cytosol] + hydrogenphosphate [cytosol]
   Genes: g.207085.CDS.1733 or g.207085.CDS.960

57. Folate transport via proton simport
   Folate [extracellular space] + proton [extracellular space] ⇌ Folate [cytosol] + proton [cytosol]
   Genes: unknown gene

58. formate transport in via proton symport
   Formate [extracellular space] + proton [extracellular space] ⇌ Formate [cytosol] + proton [cytosol]

59. D-fructose transport via PEP:Pyr PTS
   D-Fructose [extracellular space] + Phosphoenolpyruvate [cytosol] → D-Fructose 1-phosphate [cytosol] + pyruvate [cytosol]
   Genes: (g.207085.CDS.317 or g.207085.CDS.599 or g.207085.CDS.445 or g.207085.CDS.755) and g.207085.CDS.2256 and unknown gene and (g.207085.CDS.755 or g.207085.CDS.599) and (g.207085.CDS.755 or g.207085.CDS.599)

60. Galactitol transport via PEP:Pyr PTS
   galactitol [extracellular space] + Phosphoenolpyruvate [cytosol] → Galactitol 1-phosphate [cytosol] + pyruvate [cytosol]
   Genes: g.207085.CDS.2256 and unknown gene and (g.207085.CDS.2530 or g.207085.CDS.3692) and (g.207085.CDS.2896 or g.207085.CDS.3400) and (g.207085.CDS.1942 or g.207085.CDS.3310)

61. D-glucosamine transport via PEP:Pyr PTS
   D-Glucosamine [extracellular space] + Phosphoenolpyruvate [cytosol] → D-Glucosamine 6-phosphate [cytosol] + pyruvate [cytosol]
   Genes: g.207085.CDS.2256 and unknown gene

62. Glycoaldehydye reversible transport
   glycolaldehyde [extracellular space] ⇌ glycolaldehyde [cytosol]

63. D-glucose transport via ABC system, EC 3.6.3.17
   ATP [cytosol] + D-glucose [extracellular space] + Water [cytosol] → ADP [cytosol] + D-glucose [cytosol] + proton [cytosol] + hydrogenphosphate [cytosol]
   Genes: ((g.207085.CDS.1976 or g.207085.CDS.735) and unknown gene and g.207085.CDS.315) or (g.207085.CDS.454 or g.207085.CDS.2234)

64. D-glucose transport via PEP:Pyr PTS
   D-glucose [extracellular space] + Phosphoenolpyruvate [cytosol] → D-Glucose 6-phosphate [cytosol] + pyruvate [cytosol]
   Genes: (g.207085.CDS.3657 and g.207085.CDS.3657 and g.207085.CDS.3657) or (unknown gene and g.207085.CDS.3657 and g.207085.CDS.3657 and g.207085.CDS.2256 and g.207085.CDS.3657)

65. L-glutamine transport via ABC system, EC 3.6.3.21
   ATP [cytosol] + L-glutamine [extracellular space] + Water [cytosol] → ADP [cytosol] + L-glutamine [cytosol] + proton [cytosol] + hydrogenphosphate [cytosol]
   Genes: unknown gene and g.207085.CDS.2934 and unknown gene

66. L-glutamine reversible transport via proton symport
   L-glutamine [extracellular space] + proton [extracellular space] ⇌ L-glutamine [cytosol] + proton [cytosol]

67. 4-aminobutyrate/glutamate antiport
   4-Aminobutanoate [cytosol] + L-glutamate(1-) [extracellular space] ⇌ 4-Aminobutanoate [extracellular space] + L-glutamate(1-) [cytosol]
   Genes: g.207085.CDS.3018

68. L-glutamate transport via proton symport, reversible
   L-glutamate(1-) [extracellular space] + proton [extracellular space] ⇌ L-glutamate(1-) [cytosol] + proton [cytosol]
   Genes: g.207085.CDS.1537 or g.207085.CDS.2865 or g.207085.CDS.88

69. Glycyl-L-asparagine transport via ABC system
   ATP [cytosol] + Glycyl-L-asparagine [extracellular space] + Water [cytosol] → ADP [cytosol] + Glycyl-L-asparagine [cytosol] + proton [cytosol] + hydrogenphosphate [cytosol]
   Genes: (g.207085.CDS.2128 or g.207085.CDS.3804 or g.207085.CDS.604 or g.207085.CDS.1407 or g.207085.CDS.3869 or g.207085.CDS.2276) or (g.207085.CDS.3030 or g.207085.CDS.456 or g.207085.CDS.3062 or g.207085.CDS.360) or (g.207085.CDS.571 or g.207085.CDS.2424 or g.207085.CDS.2761 or g.207085.CDS.3335 or g.207085.CDS.1917 or g.207085.CDS.3321 or g.207085.CDS.43) or g.207085.CDS.349 or (g.207085.CDS.678 or g.207085.CDS.1855 or g.207085.CDS.3312 or g.207085.CDS.2161 or g.207085.CDS.3790)

70. Glycyl-L-aspartate transport via ABC system
   ATP [cytosol] + Glycyl-L-aspartate [extracellular space] + Water [cytosol] → ADP [cytosol] + Glycyl-L-aspartate [cytosol] + proton [cytosol] + hydrogenphosphate [cytosol]
   Genes: (g.207085.CDS.3804 or g.207085.CDS.2276 or g.207085.CDS.1407 or g.207085.CDS.604 or g.207085.CDS.3869 or g.207085.CDS.2128) or (g.207085.CDS.456 or g.207085.CDS.3062 or g.207085.CDS.3030 or g.207085.CDS.360) or (g.207085.CDS.571 or g.207085.CDS.2424 or g.207085.CDS.2761 or g.207085.CDS.3335 or g.207085.CDS.1917 or g.207085.CDS.3321 or g.207085.CDS.43) or g.207085.CDS.349 or (g.207085.CDS.678 or g.207085.CDS.1855 or g.207085.CDS.3312 or g.207085.CDS.2161 or g.207085.CDS.3790)

71. Glycine betaine transport via ABC system
   ATP [cytosol] + glycine betaine [extracellular space] + Water [cytosol] → ADP [cytosol] + glycine betaine [cytosol] + proton [cytosol] + hydrogenphosphate [cytosol]
   Genes: g.207085.CDS.898 or g.207085.CDS.140

72. Glycine betaine transport via proton symport, reversible
   glycine betaine [extracellular space] + proton [extracellular space] ⇌ glycine betaine [cytosol] + proton [cytosol]
   Genes: g.207085.CDS.711 or g.207085.CDS.405 or g.207085.CDS.2515 or g.207085.CDS.113

73. sn-Glycerol 3-phosphate transport via ABC system, EC 3.6.3.20
   ATP [cytosol] + Glycerol 3-phosphate [extracellular space] + Water [cytosol] → ADP [cytosol] + Glycerol 3-phosphate [cytosol] + proton [cytosol] + hydrogenphosphate [cytosol]
   Genes: g.207085.CDS.2151

74. Gly-Cys ABC transporter
   ATP [cytosol] + Gly-Cys [extracellular space] + Water [cytosol] → ADP [cytosol] + Gly-Cys [cytosol] + proton [cytosol] + hydrogenphosphate [cytosol]
   Genes: (g.207085.CDS.2128 or g.207085.CDS.1407 or g.207085.CDS.3869 or g.207085.CDS.604 or g.207085.CDS.2276 or g.207085.CDS.3804) or (g.207085.CDS.3062 or g.207085.CDS.456 or g.207085.CDS.3030 or g.207085.CDS.360) or (g.207085.CDS.2761 or g.207085.CDS.2424 or g.207085.CDS.571 or g.207085.CDS.1917 or g.207085.CDS.3335 or g.207085.CDS.43 or g.207085.CDS.3321) or g.207085.CDS.349 or (g.207085.CDS.2161 or g.207085.CDS.3790 or g.207085.CDS.678 or g.207085.CDS.3312 or g.207085.CDS.1855)

75. Glycerol Transport via Channel
   Glycerol [cytosol] ⇌ Glycerol [extracellular space]
   Genes: g.207085.CDS.2870 or g.207085.CDS.1070

76. Glycyl-L-glutamine transport via ABC system
   ATP [cytosol] + Glycyl-L-glutamine [extracellular space] + Water [cytosol] → ADP [cytosol] + Glycyl-L-glutamine [cytosol] + proton [cytosol] + hydrogenphosphate [cytosol]
   Genes: (g.207085.CDS.1407 or g.207085.CDS.3869 or g.207085.CDS.604 or g.207085.CDS.2276 or g.207085.CDS.3804 or g.207085.CDS.2128) or (g.207085.CDS.360 or g.207085.CDS.456 or g.207085.CDS.3062 or g.207085.CDS.3030) or (g.207085.CDS.1917 or g.207085.CDS.3335 or g.207085.CDS.2761 or g.207085.CDS.2424 or g.207085.CDS.571 or g.207085.CDS.43 or g.207085.CDS.3321) or g.207085.CDS.349 or (g.207085.CDS.1855 or g.207085.CDS.3312 or g.207085.CDS.678 or g.207085.CDS.3790 or g.207085.CDS.2161)

77. Glycyl-L-glutamate transport via ABC system
   ATP [cytosol] + Glycyl-L-glutamate [extracellular space] + Water [cytosol] → ADP [cytosol] + Glycyl-L-glutamate [cytosol] + proton [cytosol] + hydrogenphosphate [cytosol]
   Genes: (g.207085.CDS.3804 or g.207085.CDS.2276 or g.207085.CDS.1407 or g.207085.CDS.3869 or g.207085.CDS.604 or g.207085.CDS.2128) or (g.207085.CDS.360 or g.207085.CDS.3030 or g.207085.CDS.3062 or g.207085.CDS.456) or (g.207085.CDS.3321 or g.207085.CDS.43 or g.207085.CDS.2424 or g.207085.CDS.571 or g.207085.CDS.2761 or g.207085.CDS.1917 or g.207085.CDS.3335) or g.207085.CDS.349 or (g.207085.CDS.2161 or g.207085.CDS.3790 or g.207085.CDS.678 or g.207085.CDS.1855 or g.207085.CDS.3312)

78. Transport of Glycylleucine by the Apical Pept1 Amino Acid Transporters
   Glycylleucine [extracellular space] + proton [extracellular space] → Glycylleucine [cytosol] + proton [cytosol]
   Genes: (g.207085.CDS.2128 or g.207085.CDS.3804 or g.207085.CDS.3869 or g.207085.CDS.1407 or g.207085.CDS.604 or g.207085.CDS.2276) or (g.207085.CDS.456 or g.207085.CDS.3062 or g.207085.CDS.3030 or g.207085.CDS.360) or (g.207085.CDS.3335 or g.207085.CDS.1917 or g.207085.CDS.2424 or g.207085.CDS.571 or g.207085.CDS.2761 or g.207085.CDS.3321 or g.207085.CDS.43) or g.207085.CDS.349 or (g.207085.CDS.1855 or g.207085.CDS.3312 or g.207085.CDS.678 or g.207085.CDS.3790 or g.207085.CDS.2161)